One subsystem of Fluoroquinolone-degrading microbial community (Dengtongchu/Community_gsmm), a genome-scale metabolic model of an organism or community that the file does not name: 17 reactions and 13 genes.
The model file names no subsystems; reactions are grouped by the subsystem or pathway that their identifiers have in BiGG, VMH, KEGG or MetaCyc, so a group may be only a fragment of its pathway.

- D-Fructose 1-phosphate <-> Dihydroxyacetone phosphate + D-Glyceraldehyde in the cytosol. D Fructose 1 phosphate D glyceraldehyde 3 phosphate lyase (EC 4.1.2.13), encoded by G_MEX5217713_1 [MEX5217713_1_Nitrospira_sp__isolate_NOB03]. Rhea 30851, 30852; KEGG R02568; MetaNetX MNXR99460.
- ATP + D-Mannose -> ADP + H+ + D-Mannose 6-phosphate in the cytosol. Hexokinase (D-mannose:ATP) (EC 2.7.1.1, 2.7.1.7), no gene assigned. Rhea 11028, 11029; KEGG R01326; MetaNetX MNXR95795.
- D-Mannose 6-phosphate <-> D-Fructose 6-phosphate in the cytosol. Mannose-6-phosphate isomerase (EC 5.3.1.8), encoded by G_MEX5216582_1 [MEX5216582_1_Nitrospira_sp__isolate_NOB03] or G_MEX5216684_1 [MEX5216684_1_Nitrospira_sp__isolate_NOB03] or G_MEX5216832_1 [MEX5216832_1_Nitrospira_sp__isolate_NOB03]. KEGG R01819; MetaNetX MNXR101382.
- D-Mannose 1-phosphate <-> D-Mannose 6-phosphate in the cytosol. Phosphomannomutase (EC 5.4.2.8), encoded by G_MEX5216581_1 [MEX5216581_1_Nitrospira_sp__isolate_NOB03] or G_MEX5216832_1 [MEX5216832_1_Nitrospira_sp__isolate_NOB03]. Rhea 11140, 11141; KEGG R01818; MetaNetX MNXR101729.
- ATP + D-Fructose -> ADP + D-Fructose 6-phosphate + H+ in the cytosol. Hexokinase (D-fructose:ATP) (EC 2.7.1.1, 2.7.1.4), encoded by G_MEX5220173_1 [MEX5220173_1_Nitrospira_sp__isolate_NOB03]. KEGG R00867; MetaNetX MNXR100614.
- GTP + H+ + D-Mannose 1-phosphate -> GDP-D-mannose + Diphosphate in the cytosol. Mannose 1 phosphate guanylyltransferase (EC 2.7.7.13), encoded by G_MEX5213160_1 [MEX5213160_1_Nitrospiraceae_bacterium_isolate_NOB01] or G_MEX5214977_1 [MEX5214977_1_Nitrospiraceae_bacterium_isolate_NOB01]. Rhea 15229, 15230; KEGG R00885; MetaNetX MNXR101375.
- GDP + H+ + D-Mannose 1-phosphate -> GDP-D-mannose + Phosphate in the cytosol. Mannose-1-phosphate guanylyltransferase (GDP) (EC 2.7.7.22), encoded by G_MEX5213160_1 [MEX5213160_1_Nitrospiraceae_bacterium_isolate_NOB01] or G_MEX5214977_1 [MEX5214977_1_Nitrospiraceae_bacterium_isolate_NOB01]. Rhea 12905, 12906; KEGG R00883; MetaNetX MNXR101376.
- D-Mannose 1-phosphate <-> D-Mannose 6-phosphate in the cytosol. Phosphomannomutase (EC 5.4.2.8), encoded by G_MEX5213159_1 [MEX5213159_1_Nitrospiraceae_bacterium_isolate_NOB01]. Rhea 11140, 11141; KEGG R01818; MetaNetX MNXR101729.
- D-Mannose 6-phosphate <-> D-Fructose 6-phosphate in the cytosol. Mannose-6-phosphate isomerase (EC 5.3.1.8), encoded by G_MEX5213160_1 [MEX5213160_1_Nitrospiraceae_bacterium_isolate_NOB01] or G_MEX5213400_1 [MEX5213400_1_Nitrospiraceae_bacterium_isolate_NOB01]. KEGG R01819; MetaNetX MNXR101382.
- GDP-D-mannose + H2O -> GMP + 2 H+ + D-Mannose 1-phosphate in the cytosol. GDP-mannose phyrophosphatase (EC 3.6.1.-, 3.6.1.21), no gene assigned. Rhea 27978, 27979; KEGG R00881; MetaNetX MNXR100092.
- GTP + H+ + D-Mannose 1-phosphate -> GDP-D-mannose + Diphosphate in the cytosol. Mannose 1 phosphate guanylyltransferase (EC 2.7.7.13), encoded by G_MEX5216582_1 [MEX5216582_1_Nitrospira_sp__isolate_NOB03] or G_MEX5216832_1 [MEX5216832_1_Nitrospira_sp__isolate_NOB03]. Rhea 15229, 15230; KEGG R00885; MetaNetX MNXR101375.
- GDP + H+ + D-Mannose 1-phosphate -> GDP-D-mannose + Phosphate in the cytosol. Mannose-1-phosphate guanylyltransferase (GDP) (EC 2.7.7.22), encoded by G_MEX5216582_1 [MEX5216582_1_Nitrospira_sp__isolate_NOB03] or G_MEX5216832_1 [MEX5216832_1_Nitrospira_sp__isolate_NOB03]. Rhea 12905, 12906; KEGG R00883; MetaNetX MNXR101376.
- GDP-D-mannose + H2O -> GMP + 2 H+ + D-Mannose 1-phosphate in the cytosol. GDP-mannose phyrophosphatase (EC 3.6.1.-, 3.6.1.21), no gene assigned. Rhea 27978, 27979; KEGG R00881; MetaNetX MNXR100092.
- GTP + H+ + D-Mannose 1-phosphate -> GDP-D-mannose + Diphosphate in the cytosol. Mannose 1 phosphate guanylyltransferase (EC 2.7.7.13), encoded by G_MEX5280435_1 [MEX5280435_1_Nitrospiraceae_bacterium_isolate_NOB02] or G_MEX5283665_1 [MEX5283665_1_Nitrospiraceae_bacterium_isolate_NOB02]. Rhea 15229, 15230; KEGG R00885; MetaNetX MNXR101375.
- GDP + H+ + D-Mannose 1-phosphate -> GDP-D-mannose + Phosphate in the cytosol. Mannose-1-phosphate guanylyltransferase (GDP) (EC 2.7.7.22), encoded by G_MEX5280435_1 [MEX5280435_1_Nitrospiraceae_bacterium_isolate_NOB02] or G_MEX5283665_1 [MEX5283665_1_Nitrospiraceae_bacterium_isolate_NOB02]. Rhea 12905, 12906; KEGG R00883; MetaNetX MNXR101376.
- D-Mannose 1-phosphate <-> D-Mannose 6-phosphate in the cytosol. Phosphomannomutase (EC 5.4.2.8), encoded by G_MEX5283665_1 [MEX5283665_1_Nitrospiraceae_bacterium_isolate_NOB02]. Rhea 11140, 11141; KEGG R01818; MetaNetX MNXR101729.
- D-Mannose 6-phosphate <-> D-Fructose 6-phosphate in the cytosol. Mannose-6-phosphate isomerase (EC 5.3.1.8), encoded by G_MEX5282001_1 [MEX5282001_1_Nitrospiraceae_bacterium_isolate_NOB02] or G_MEX5283665_1 [MEX5283665_1_Nitrospiraceae_bacterium_isolate_NOB02]. KEGG R01819; MetaNetX MNXR101382.

Genes: G_MEX5217713_1, G_MEX5220173_1, G_MEX5216582_1, G_MEX5216832_1, G_MEX5216684_1, G_MEX5216581_1, G_MEX5213160_1, G_MEX5214977_1, G_MEX5213400_1, G_MEX5213159_1, G_MEX5280435_1, G_MEX5283665_1, G_MEX5282001_1

Subsystem: Fructose and mannose metabolism